Model Exported from COBRA Toolbox (emilpaulitz/PCM): MetaCyc:L-lysine biosynthesis VI
Organism: an organism or community that the file does not name
14 reactions and 9 genes.

- Adenosine 5-triphosphate + Aspartate + 69.1767 prot_G00330 -> Adenosine 5-diphosphate + Aspartyl-4-phosphate in the chloroplast. ATP:L-aspartate 4-phosphotransferase (EC 2.7.2.4), encoded by ATBla_1_1G37930.
- Nicotinamide adenine dinucleotide phosphate - reduced + H+, proton + Aspartyl-4-phosphate + 0.44804 prot_standard -> Nicotinamide adenine dinucleotide phosphate + Orthophosphate + Aspartate 4-semialdehyde in the chloroplast. L-Aspartate-4-semialdehyde:NADP+ oxidoreductase (phosphorylating) (reversible) (EC 1.2.1.11), no gene assigned.
- Pyruvate + Aspartate 4-semialdehyde + 0.020126 prot_G00578 -> H2O, water + H+, proton + (2S,4S)-4-Hydroxy-2,3,4,5-tetrahydrodipicolinate in the chloroplast. Tetrahydrodipicolinate synthase (EC 4.3.3.7), encoded by ATBla_1_2G44640.
- H2O, water + Glutamate + H+, proton + 2,3,4,5-Tetrahydrodipicolinate + 0.614898 prot_G01075 -> alpha-Ketoglutarate, 2-Oxoglutarate + Diaminopimelate in the chloroplast. DAP aminotransferase (EC 2.6.1.83), encoded by ATBla_1_4G40600.
- alpha-Ketoglutarate, 2-Oxoglutarate + Diaminopimelate + 0.614898 prot_G01075 -> H2O, water + Glutamate + H+, proton + 2,3,4,5-Tetrahydrodipicolinate in the chloroplast. LL-2,6-diaminoheptanedioate:2-oxoglutarate aminotransferase (EC 2.6.1.83), encoded by ATBla_1_4G40600.
- H2O, water + Glutamate + H+, proton + 2,3,4,5-Tetrahydrodipicolinate + 0.614898 prot_G01075 -> alpha-Ketoglutarate, 2-Oxoglutarate + Diaminopimelate in the chloroplast. LL-2,6-diaminoheptanedioate:2-oxoglutarate aminotransferase (reversible) (EC 2.6.1.83), encoded by ATBla_1_4G40600.
- Diaminopimelate + 0.070395 prot_G00669 -> meso-Diaminopimelate in the chloroplast. LL-2,6-Diaminoheptanedioate 2-epimerase (EC 5.1.1.7), encoded by ATBla_1_3G49210.
- H+, proton + meso-Diaminopimelate + 0.794249 prot_G00708 -> CO2, carbon dioxide + Lysine in the chloroplast. DAP decarboxylase (EC 4.1.1.20), encoded by ATBla_1_3G23470.
- H+, proton + meso-Diaminopimelate + 0.804402 prot_G01257 -> CO2, carbon dioxide + Lysine in the chloroplast. DAP decarboxylase (EC 4.1.1.20), encoded by ATBla_1_5G20180.
- meso-Diaminopimelate + 0.070395 prot_G00669 -> Diaminopimelate in the chloroplast. LL-2,6-Diaminoheptanedioate 2-epimerase (reversible) (EC 5.1.1.7), encoded by ATBla_1_3G49210.
- Nicotinamide adenine dinucleotide phosphate + Orthophosphate + Aspartate 4-semialdehyde + 0.44804 prot_standard -> Nicotinamide adenine dinucleotide phosphate - reduced + H+, proton + Aspartyl-4-phosphate in the chloroplast. L-Aspartate-4-semialdehyde:NADP+ oxidoreductase (phosphorylating) (EC 1.2.1.11), no gene assigned.
- Adenosine 5-triphosphate + Aspartate + 42.631 prot_G00746 -> Adenosine 5-diphosphate + Aspartyl-4-phosphate in the chloroplast. ATP:L-aspartate 4-phosphotransferase (EC 2.7.2.4), encoded by ATBla_1_3G11080.
- Adenosine 5-triphosphate + Aspartate + 69.8682 prot_G01181 -> Adenosine 5-diphosphate + Aspartyl-4-phosphate in the chloroplast. ATP:L-aspartate 4-phosphotransferase (EC 2.7.2.4), encoded by ATBla_1_4G26780.
- Adenosine 5-triphosphate + Aspartate + 43.3834 prot_G01400 -> Adenosine 5-diphosphate + Aspartyl-4-phosphate in the chloroplast. ATP:L-aspartate 4-phosphotransferase (EC 2.7.2.4), encoded by ATBla_1_5G21210.

Genes: ATBla_1_4G40600, ATBla_1_3G23470, ATBla_1_5G20180, ATBla_1_2G44640, ATBla_1_1G37930, ATBla_1_3G11080, ATBla_1_4G26780, ATBla_1_5G21210, ATBla_1_3G49210